Path2Models BMID000000142432: One carbon pool by folate
Organism: Mycobacterium intracellulare (strain ATCC 13950 / DSM 43223 / JCM 6384 / NCTC 13025 / 3600)
21 reactions and 14 genes.
The model assigns no subsystems; reactions are grouped by the KEGG pathway of their KEGG reaction, so a group may be only a fragment of its pathway. Arrows are two-way because the pipeline did not curate directions.

1. 5,10-methylenetetrahydrofolate,NADPH:dUMP C-methyltransferase (MNXR16754_i), EC 2.1.1.148
   H(+) + (6R)-5,10-methylenetetrahydrofolate + dUMP + NADPH <-> dTMP + NADP(+) + (6S)-5,6,7,8-tetrahydrofolate  (intracellular)
   Genes: thyX
   KEGG R06613

2. 5,10-Methylenetetrahydrofolate:dUMP C-methyltransferase (MNXR5095_i), EC 2.1.1.45
   (6R)-5,10-methylenetetrahydrofolate + dUMP <-> dTMP + dihydrofolate(2-)  (intracellular)
   Genes: OCU_RS41880
   KEGG R02101

3. 5,6,7,8-tetrahydrofolate:NAD+ oxidoreductase (MNXR14705_i), EC 1.5.1.3
   H(+) + NADH(2-) + dihydrofolate(2-) <-> (6S)-5,6,7,8-tetrahydrofolate + NAD(+)  (intracellular)
   Genes: OCU_RS41875
   KEGG R00936

4. dihydrofolate:NAD+ oxidoreductase (MNXR14999_i), EC 1.5.1.3
   H(+) + NADH(2-) + folate <-> dihydrofolate(2-) + NAD(+)  (intracellular)
   Genes: OCU_RS41875
   KEGG R02235

5. 5,6,7,8-tetrahydrofolate:NADP+ oxidoreductase (MNXR1561_i), EC 1.5.1.3
   H(+) + dihydrofolate(2-) + NADPH <-> NADP(+) + (6S)-5,6,7,8-tetrahydrofolate  (intracellular)
   Genes: OCU_RS41875
   KEGG R00939

6. dihydrofolate:NADP+ oxidoreductase (MNXR2269_i), EC 1.5.1.3
   H(+) + NADPH + folate <-> dihydrofolate(2-) + NADP(+)  (intracellular)
   Genes: OCU_RS41875
   KEGG R02236

7. 5,10-methylenetetrahydrofolate:NADP+ oxidoreductase (MNXR3642_i), EC 1.5.1.5
   (6R)-5,10-methylenetetrahydrofolate + NADP(+) <-> (6R)-5,10-methenyltetrahydrofolate + NADPH  (intracellular)
   Genes: OCU_RS45290
   KEGG R01220

8. R04326 (MNXR15637_i), EC 2.1.2.2
   H2O + N(1)-(5-phospho-D-ribosyl)glycinamide(1-) + (6R)-5,10-methenyltetrahydrofolate <-> 2 H(+) + N(2)-formyl-N(1)-(5-phospho-D-ribosyl)glycinamide(2-) + (6S)-5,6,7,8-tetrahydrofolate  (intracellular)
   Genes: purN or purT
   KEGG R04326

9. 10-Formyltetrahydrofolate:5'-phosphoribosylglycinamide formyltransferase (MNXR2551_i), EC 2.1.2.2
   H(+) + N(2)-formyl-N(1)-(5-phospho-D-ribosyl)glycinamide(2-) + (6S)-5,6,7,8-tetrahydrofolate <-> 10-formyltetrahydrofolate(2-) + N(1)-(5-phospho-D-ribosyl)glycinamide(1-)  (intracellular)
   Genes: purN or purT or purH
   KEGG R04325

10. 10-Formyltetrahydrofolate:5'-phosphoribosyl-5-amino-4-imidazolecarboxamide formyltransferase (MNXR588_i), EC 2.1.2.3
   10-formyltetrahydrofolate(2-) + 5-amino-1-(5-phospho-D-ribosyl)imidazole-4-carboxamide(2-) <-> 5-formamido-1-(5-phospho-D-ribosyl)imidazole-4-carboxamide(2-) + (6S)-5,6,7,8-tetrahydrofolate  (intracellular)
   Genes: purH or purN or purT
   KEGG R04560

11. 5,10-Methylenetetrahydrofolate:glycine hydroxymethyltransferase (MNXR2619_i), EC 2.1.2.1
   (6R)-5,10-methylenetetrahydrofolate + H2O + glycine <-> L-serine + (6S)-5,6,7,8-tetrahydrofolate  (intracellular)
   Genes: glyA or gcvT
   KEGG R00945

12. S-aminomethyldihydrolipoylprotein:(6S)-tetrahydrofolate aminomethyltransferase (ammonia-forming) (MNXR55550_i), EC 2.1.2.10
   NH4(+) + dihydrolipoylprotein + (6R)-5,10-methylenetetrahydrofolate <-> (6S)-5,6,7,8-tetrahydrofolate + S(8)-aminomethyldihydrolipoylprotein  (intracellular)
   Genes: gcvT or glyA
   KEGG R04125

13. 5-Methyltetrahydrofolate:L-homocysteine S-methyltransferase (MNXR3495_i), EC 2.1.1.13, 2.1.1.14
   L-methionine zwitterion + (6S)-5,6,7,8-tetrahydrofolate <-> homocysteine zwitterion + 5-methyltetrahydrofolate(2-)  (intracellular)
   Genes: metH or metE or mmuM
   KEGG R00946

14. 10-Formyltetrahydrofolate:L-methionyl-tRNA N-formyltransferase (MNXR55425_i), EC 2.1.2.9
   (6S)-5,6,7,8-tetrahydrofolate + N-formylmethionyl-tRNA(fMet) <-> 10-formyltetrahydrofolate(2-) + Met-tRNA(Met)  (intracellular)
   Genes: OCU_30970 or fmt
   KEGG R03940

15. 5,10-Methenyltetrahydrofolate 5-hydrolase (decyclizing) (MNXR3641_i), EC 3.5.4.9, 6.3.4.3
   H2O + (6R)-5,10-methenyltetrahydrofolate <-> H(+) + 10-formyltetrahydrofolate(2-)  (intracellular)
   Genes: OCU_RS45290
   KEGG R01655

16. Formate:tetrahydrofolate ligase (ADP-forming) (MNXR2319_i), EC 3.5.4.9, 6.3.4.3
   ATP + formate + (6S)-5,6,7,8-tetrahydrofolate <-> 10-formyltetrahydrofolate(2-) + ADP + phosphate  (intracellular)
   Genes: purN or purH or purT
   KEGG R00943

17. 5,6,7,8-tetrahydrofolate:NAD+ oxidoreductase (MNXR14706_i), EC 1.5.1.3
   2 H(+) + 2 NADH(2-) + folate <-> (6S)-5,6,7,8-tetrahydrofolate + 2 NAD(+)  (intracellular)
   Genes: OCU_RS41875
   KEGG R00937

18. 5,10-methylenetetrahydrofolate:NAD+ oxidoreductase (MNXR3643_i), EC 1.5.1.15, 1.5.1.5
   (6R)-5,10-methylenetetrahydrofolate + NAD(+) <-> NADH(2-) + (6R)-5,10-methenyltetrahydrofolate  (intracellular)
   Genes: OCU_RS45290
   KEGG R01218

19. S-Aminomethyldihydrolipoylprotein:(6S)-tetrahydrofolate aminomethyltransferase (ammonia-forming) (MNXR55428_i), EC 2.1.2.10
   H2O + (6R)-5,10-methenyltetrahydrofolate <-> H(+) + 5-Formyltetrahydrofolate  (intracellular)
   Genes: gcvT
   KEGG R02300

20. 5,6,7,8-tetrahydrofolate:NADP+ oxidoreductase (MNXR14707_i), EC 1.5.1.3
   2 H(+) + 2 NADPH + folate <-> 2 NADP(+) + (6S)-5,6,7,8-tetrahydrofolate  (intracellular)
   Genes: OCU_RS41875
   KEGG R00940

21. 5,10-Methylenetetrahydrofolate:D-alanine 2-hydroxymethyltransferase (MNXR14750_i), EC 2.1.2.7
   D-alanine zwitterion + (6R)-5,10-methylenetetrahydrofolate + H2O <-> 2-methylserine zwitterion + (6S)-5,6,7,8-tetrahydrofolate  (intracellular)
   Genes: glyA or gcvT
   KEGG R01225

Genes: purN, purT, purH, thyX, OCU_RS41880, glyA, gcvT, metH, metE, mmuM, OCU_RS41875, OCU_RS45290, OCU_30970, fmt